Path2Models BMID000000140494: Tyrosine metabolism
Organism: Marivirga tractuosa (strain ATCC 23168 / DSM 4126 / NBRC 15989 / NCIMB 1408 / VKM B-1430 / H-43)
13 reactions and 12 genes.
The model assigns no subsystems; reactions are grouped by the KEGG pathway of their KEGG reaction, so a group may be only a fragment of its pathway. Arrows are two-way because the pipeline did not curate directions.

- 2 H(+) + NADH(2-) + succinate(2-) <=> 4-oxobutanoate + H2O + NAD(+) in the intracellular. Succinate-semialdehyde:NAD+ oxidoreductase (EC 1.2.1.16, 1.2.1.24), encoded by Ftrac_0609.
- H(+) + H(+) + NADH(2-) + 3,4-dihydroxymandelate <=> 3,4-dihydroxymandelaldehyde + H2O + NAD(+) in the intracellular. 3,4-Dihydroxymandelaldehyde:NAD+ oxidoreductase (EC 1.2.1.3, 1.2.1.5), encoded by MetaCyc_GI2X_969_MONOMER.
- 2 H(+) + NADH(2-) + (3,4-dihydroxyphenyl)acetate <=> 3,4-dihydroxyphenylacetaldehyde + H2O + NAD(+) in the intracellular. 3,4-Dihydroxyphenylacetaldehyde:NAD+ oxidoreductase (EC 1.2.1.29, 1.2.1.3, 1.2.1.5), encoded by MetaCyc_GI2X_969_MONOMER.
- 2 H(+) + NADH(2-) + vanillylmandelate <=> 3-methoxy-4-hydroxyphenylglycolaldehyde + H2O + NAD(+) in the intracellular. 3-Methoxy-4-hydroxyphenylglycolaldehyde:NAD+ oxidoreductase (EC 1.2.1.3, 1.2.1.5), encoded by MetaCyc_GI2X_969_MONOMER.
- 2 H(+) + succinate(2-) + NADPH <=> 4-oxobutanoate + H2O + NADP(+) in the intracellular. Succinate-semialdehyde:NADP+ oxidoreductase (EC 1.2.1.16, 1.2.1.79), encoded by Ftrac_0609.
- H(+) + L-dopa zwitterion <=> CO(2) + dopamine in the intracellular. 3,4-Dihydroxy-L-phenylalanine carboxy-lyase (EC 4.1.1.25, 4.1.1.28), encoded by Ftrac_1992.
- CO(2) + homogentisate <=> 3-(4-hydroxyphenyl)pyruvate + dioxygen in the intracellular. 4-Hydroxyphenylpyruvate:oxygen oxidoreductase (hydroxylating,decarboxylating) (EC 1.13.11.27), encoded by Ftrac_0766 or MetaCyc_GI2X_778_MONOMER.
- 2-oxoglutarate + L-tyrosine zwitterion <=> 3-(4-hydroxyphenyl)pyruvate + L-glutamate in the intracellular. L-tyrosine:2-oxoglutarate aminotransferase (EC 2.6.1.1, 2.6.1.5, 2.6.1.57, 2.6.1.9), encoded by Ftrac_1765 or Ftrac_0077.
- H(+) + H2O + dioxygen + L-tyrosine zwitterion <=> H(+) + NH4(+) + 3-(4-hydroxyphenyl)pyruvate + hydrogen peroxide in the intracellular. L-Tyrosine:oxygen oxidoreductase (deaminating) (EC 1.4.3.2), encoded by Ftrac_0077 or Ftrac_1765.
- pyruvate + L-tyrosine zwitterion <=> 3-(4-hydroxyphenyl)pyruvate + L-alanine zwitterion in the intracellular. L-tyrosine:pyruvate aminotransferase (EC 2.6.1.58), encoded by Ftrac_0077 or Ftrac_1765.
- H(+) + 4-maleylacetoacetate <=> homogentisate + dioxygen in the intracellular. Homogentisate:oxygen 1,2-oxidoreductase (decyclizing) (EC 1.13.11.5), encoded by Ftrac_0005 or MetaCyc_GI2X_5_MONOMER.
- H(+) + L-tyrosine zwitterion <=> CO(2) + tyramine in the intracellular. L-tyrosine carboxy-lyase (tyramine-forming) (EC 4.1.1.25, 4.1.1.28), encoded by Ftrac_1992.
- H2O + 4-fumarylacetoacetate(2-) <=> H(+) + acetoacetate + fumarate(2-) in the intracellular. 4-fumarylacetoacetate fumarylhydrolase (EC 3.7.1.2), encoded by Ftrac_0820 or MetaCyc_GI2X_995_MONOMER or MetaCyc_GI2X_835_MONOMER.

Genes: Ftrac_0766, MetaCyc_GI2X_778_MONOMER, Ftrac_0609, Ftrac_1992, Ftrac_0005, MetaCyc_GI2X_5_MONOMER, Ftrac_1765, Ftrac_0077, Ftrac_0820, MetaCyc_GI2X_995_MONOMER, MetaCyc_GI2X_835_MONOMER, MetaCyc_GI2X_969_MONOMER